One subsystem of SRR9274755.asm1 (Gibbons-Lab/2021_microbiome_course_data), a genome-scale metabolic model of an organism or community that the file does not name: 17 reactions and 25 genes.
The model file names no subsystems; reactions are grouped by the subsystem or pathway that their identifiers have in BiGG, VMH, KEGG or MetaCyc, so a group may be only a fragment of its pathway.

- 3-Sulfino-L-alanine + 2-Oxoglutarate + H+ <-> 3-Sulfinopyruvate + L-Glutamate in the cytosol. 3-sulfino-alanine transaminase (irreversible) (EC 2.6.1.1), encoded by k141_100_113 or k141_126_60.
- Cys Gly + H2O -> L-Cysteine + Glycine in the cytosol. Alanyl aminopeptidase (cys-gly) (EC 3.4.11.1, 3.4.11.2, 3.4.11.23, 3.4.13.-, 3.4.13.18), encoded by k141_111_56 or k141_29_76 or k141_44_17 or k141_79_141 or (k141_122_90 and k141_30_21).
- L-Cysteine + H2O -> Hydrogen sulfide + Ammonium + Pyruvate in the cytosol. Cysteine Desulfhydrase (EC 4.4.1.1, 4.4.1.28, 4.4.1.8), encoded by k141_100_109 or k141_38_11.
- O-Acetyl-L-serine + Hydrogen sulfide -> Acetate + L-Cysteine + H+ in the cytosol. Cysteine synthase (EC 2.5.1.47, 2.5.1.65), encoded by k141_38_11 or k141_56_46 or k141_69_8.
- L-Cysteine <-> L-Alanine + Sulfur in the cytosol. Cysteine desulfurase, encoded by k141_40_71.
- 2-Oxoglutarate + L-Cysteine -> L-Glutamate + Mercaptopyruvate in the cytosol. Cysteine transaminase (EC 2.6.1.1, 2.6.1.3), encoded by k141_100_113 or k141_126_60 or k141_95_10.
- O-Acetyl-L-serine + Hydrogen sulfide -> Acetate + L-Cysteine + H+ in the cytosol. Cysteine synthase (EC 2.5.1.47, 2.5.1.65), encoded by k141_56_46.
- 3-Sulfino-L-alanine + 2-Oxoglutarate + H+ -> 3-Sulfinopyruvate + L-Glutamate in the cytosol. ASPA2, encoded by k141_95_10.
- ATP + GTP + H2O + Sulfate -> Adenosine 5'-phosphosulfate + GDP + Phosphate + Diphosphate in the cytosol. Sulfate adenyltransferase (EC 2.7.7.4), encoded by k141_56_57 and k141_56_58.
- Adenosine 5'-phosphosulfate + ATP -> ADP + H+ + 3'-Phosphoadenylyl sulfate in the cytosol. Adenylyl-sulfate kinase (EC 2.7.1.25), encoded by k141_56_57 or k141_56_59 or (k141_56_57 and k141_56_58).
- 3'-Phosphoadenylyl sulfate + Reduced thioredoxin -> 2 H+ + Adenosine 3',5'-bisphosphate + Sulfite + Oxidized thioredoxin in the cytosol. Phosphoadenylyl-sulfate reductase (thioredoxin) (EC 1.8.4.8), encoded by k141_111_59 or k141_119_82 or k141_40_153.
- H2O + Adenosine 3',5'-bisphosphate -> AMP + Phosphate in the cytosol. 3',5'-bisphosphate nucleotidase (EC 3.1.3.7, 3.1.3.97), encoded by k141_56_61.
- 5 H+ + 3 Nicotinamide adenine dinucleotide phosphate - reduced + Sulfite -> 3 H2O + Hydrogen sulfide + 3 Nicotinamide adenine dinucleotide phosphate in the cytosol. Sulfite reductase (NADPH2) (EC 1.8.1.2), encoded by k141_17_26 or k141_93_28.
- Acetyl-CoA + L-Serine <-> O-Acetyl-L-serine + Coenzyme A in the cytosol. Serine O-acetyltransferase (EC 2.3.1.30), encoded by k141_65_121 or k141_69_7.
- O-Acetyl-L-serine + Reduced thioredoxin + Thiosulfate -> Acetate + L-Cysteine + H+ + Sulfite + Oxidized thioredoxin in the cytosol. Cysteine synthase  Thiosulfate (EC 2.5.1.47, 2.5.1.49, 4.2.99.8), encoded by k141_38_11 or k141_56_46.
- O-Acetyl-L-serine + Thiosulfate -> Acetate + S-Sulfo-L-cysteine in the cytosol. O-acetyl-L-serine sulfhydrylase (EC 2.5.1.47), encoded by k141_56_46.
- 2 Reduced glutathione + S-Sulfo-L-cysteine -> L-Cysteine + Oxidized glutathione + H+ + Sulfite in the cytosol. S-sulfo-L-cysteine sulfite lyase, no gene assigned.

Subsystem: Cysteine Metabolism